Pathway: Pentose phosphate pathway - Geobacillus sp. C56-T3
KEGG pathway gct00030
Organism: Geobacillus sp. C56-T3 (Prokaryotes > Bacteria > Bacilli > Geobacillus)
Projected from a reference pathway through KEGG orthologs, so not all of it need apply to this organism.
Class: Metabolism > Carbohydrate metabolism

Pentose phosphate pathway, non-oxidative phase, fructose-6P => ribose-5P (module M00007, complete in this genome)
Step 1: D-Fructose 6-phosphate + D-Glyceraldehyde 3-phosphate <=> D-Erythrose 4-phosphate + D-Xylulose 5-phosphate (R01067, EC 2.2.1.1). Catalysed by transketolase: GC56T3_2219.
Step 2: D-Erythrose 4-phosphate + D-Fructose 6-phosphate <=> Sedoheptulose 7-phosphate + D-Glyceraldehyde 3-phosphate. Sedoheptulose 7-phosphate + D-Glyceraldehyde 3-phosphate <=> D-Erythrose 4-phosphate + D-Fructose 6-phosphate (R08575, EC 2.2.1.2). Catalysed by transaldolase: GC56T3_3370.
Step 3: Sedoheptulose 7-phosphate + D-Glyceraldehyde 3-phosphate <=> D-Ribose 5-phosphate + D-Xylulose 5-phosphate (R01641, EC 2.2.1.1). Catalysed by transketolase: GC56T3_2219.
Step 4: D-Xylulose 5-phosphate <=> D-Ribulose 5-phosphate. D-Ribulose 5-phosphate <=> D-Xylulose 5-phosphate (R01529, EC 5.1.3.1). Catalysed by ribulose-phosphate 3-epimerase: GC56T3_2376.
Step 5: D-Ribulose 5-phosphate <=> D-Ribose 5-phosphate. D-Ribose 5-phosphate <=> D-Ribulose 5-phosphate (R01056, EC 5.3.1.6). Catalysed by ribose 5-phosphate isomerase B: GC56T3_3355.

Pentose phosphate pathway (Pentose phosphate cycle) (module M00004, partly present)
Step 1: beta-D-Glucose 6-phosphate => D-Glucono-1,5-lactone 6-phosphate. beta-D-Glucose 6-phosphate + NADP+ <=> D-Glucono-1,5-lactone 6-phosphate + NADPH + H+ (R02736, EC 1.1.1.363, 1.1.1.49). Catalysed by glucose-6-phosphate 1-dehydrogenase: GC56T3_1169. Alternatively: beta-D-Glucose 6-phosphate + NAD+ <=> D-Glucono-1,5-lactone 6-phosphate + NADH + H+ (R10907, EC 1.1.1.363). Catalysed by glucose-6-phosphate 1-dehydrogenase: GC56T3_1169.
Step 2: D-Glucono-1,5-lactone 6-phosphate => 6-Phospho-D-gluconate. Reaction R02035. No gene is listed for this step.
Step 3: 6-Phospho-D-gluconate => D-Ribulose 5-phosphate. 6-Phospho-D-gluconate + NADP+ <=> D-Ribulose 5-phosphate + CO2 + NADPH + H+ (R01528, EC 1.1.1.44). Catalysed by 6-phosphogluconate dehydrogenase: GC56T3_1159. Alternatively: 6-Phospho-D-gluconate + NAD+ <=> D-Ribulose 5-phosphate + CO2 + NADH + H+ (R10221, EC 1.1.1.343). Catalysed by 6-phosphogluconate dehydrogenase: GC56T3_1159.
Step 4: D-Ribulose 5-phosphate <=> D-Xylulose 5-phosphate. Reaction R01529 (GC56T3_2376), as in step 4 of module M00007.
Step 5: From the product of step 3: D-Ribulose 5-phosphate <=> D-Ribose 5-phosphate. Reaction R01056 (GC56T3_3355), as in step 5 of module M00007.
Step 6: D-Ribose 5-phosphate + D-Xylulose 5-phosphate <=> Sedoheptulose 7-phosphate + D-Glyceraldehyde 3-phosphate. Reaction R01641 (GC56T3_2219), as in step 3 of module M00007.
Step 7: Sedoheptulose 7-phosphate + D-Glyceraldehyde 3-phosphate <=> D-Erythrose 4-phosphate + D-Fructose 6-phosphate. Reaction R08575 (GC56T3_3370), as in step 2 of module M00007.
Step 8: D-Erythrose 4-phosphate + D-Xylulose 5-phosphate <=> D-Fructose 6-phosphate + D-Glyceraldehyde 3-phosphate. Reaction R01067 (GC56T3_2219), as in step 1 of module M00007.
Step 9: D-Fructose 6-phosphate <=> alpha-D-Glucose 6-phosphate. alpha-D-Glucose 6-phosphate <=> D-Fructose 6-phosphate (R13199, EC 5.3.1.9). Catalysed by glucose-6-phosphate isomerase: GC56T3_0579.
Step 10: alpha-D-Glucose 6-phosphate <=> beta-D-Glucose 6-phosphate (R02739, EC 5.3.1.9). Catalysed by glucose-6-phosphate isomerase: GC56T3_0579.

Formaldehyde assimilation, ribulose monophosphate pathway (module M00345, partly present)
Step 1: D-Ribulose 5-phosphate + Formaldehyde <=> D-arabino-Hex-3-ulose 6-phosphate. Reaction R05338. No gene is listed for this step.
Step 2: D-arabino-Hex-3-ulose 6-phosphate <=> D-Fructose 6-phosphate. Reaction R05339. No gene is listed for this step.
Step 3: D-Fructose 6-phosphate => D-Fructose 1,6-bisphosphate. ATP + D-Fructose 6-phosphate <=> ADP + D-Fructose 1,6-bisphosphate (R00756, EC 2.7.1.11). Catalysed by 6-phosphofructokinase 1: GC56T3_0753.
Step 4: D-Fructose 1,6-bisphosphate <=> D-Glyceraldehyde 3-phosphate. D-Fructose 1,6-bisphosphate <=> Glycerone phosphate + D-Glyceraldehyde 3-phosphate (R01068, EC 4.1.2.13). Catalysed by fructose-bisphosphate aldolase, class II: GC56T3_3371.

Further reactions
  2-Dehydro-3-deoxy-6-phospho-D-gluconate <=> D-Glyceraldehyde 3-phosphate + Pyruvate (R05605, EC 4.1.2.14). Catalysed by 2-dehydro-3-deoxyphosphogluconate aldolase / (4S)-4-hydroxy-2-oxoglutarate aldolase: GC56T3_1558, GC56T3_1649.
  D-Ribose 5-phosphate <=> 5-Phospho-alpha-D-ribose 1-diphosphate. ATP + D-Ribose 5-phosphate <=> AMP + 5-Phospho-alpha-D-ribose 1-diphosphate (R01049, EC 2.7.6.1). Catalysed by ribose-phosphate pyrophosphokinase: GC56T3_0043.
  2-Dehydro-3-deoxy-D-gluconate => 2-Dehydro-3-deoxy-6-phospho-D-gluconate. ATP + 2-Dehydro-3-deoxy-D-gluconate <=> ADP + 2-Dehydro-3-deoxy-6-phospho-D-gluconate (R01541, EC 2.7.1.45). Catalysed by 2-dehydro-3-deoxygluconokinase: GC56T3_1557, GC56T3_1648.
  D-Fructose 1,6-bisphosphate => D-Fructose 6-phosphate. D-Fructose 1,6-bisphosphate + H2O <=> D-Fructose 6-phosphate + Orthophosphate (R00762, EC 3.1.3.11). Catalysed by fructose-1,6-bisphosphatase II: GC56T3_3368.
  alpha-D-Glucose 6-phosphate <=> beta-D-Fructose 6-phosphate (R02740, EC 5.3.1.9). Catalysed by glucose-6-phosphate isomerase: GC56T3_0579.
  D-Gluconic acid => 6-Phospho-D-gluconate. ATP + D-Gluconic acid <=> ADP + 6-Phospho-D-gluconate (R01737, EC 2.7.1.12). Catalysed by gluconokinase: GC56T3_1582.
  D-Ribose <=> D-Ribose 5-phosphate. ATP + D-Ribose <=> ADP + D-Ribose 5-phosphate (R01051, EC 2.7.1.15). Catalysed by ribokinase: GC56T3_3249.
  alpha-D-Ribose 1-phosphate <=> D-Ribose 5-phosphate (R01057, EC 5.4.2.2, 5.4.2.7). Catalysed by phosphoglucomutase: GC56T3_2964; phosphopentomutase: GC56T3_1189; phosphomannomutase / phosphoglucomutase: GC56T3_0412.
  2-Deoxy-D-ribose 1-phosphate <=> 2-Deoxy-D-ribose 5-phosphate (R02749, EC 5.4.2.7). Catalysed by phosphopentomutase: GC56T3_1189.
  2-Deoxy-D-ribose 5-phosphate <=> D-Glyceraldehyde 3-phosphate. 2-Deoxy-D-ribose 5-phosphate <=> D-Glyceraldehyde 3-phosphate + Acetaldehyde (R01066, EC 4.1.2.4). Catalysed by deoxyribose-phosphate aldolase: GC56T3_0991.
  Deoxyribose <=> 2-Deoxy-D-ribose 5-phosphate. 2-Deoxy-D-ribose 5-phosphate + ADP <=> Deoxyribose + ATP (R02750, EC 2.7.1.15). Catalysed by ribokinase: GC56T3_3249.

Modules complete in this genome
  PRPP biosynthesis, ribose-5P => PRPP (M00005)
  Pentose phosphate pathway, non-oxidative phase, fructose-6P => ribose-5P (M00007)
